Phenylobacterium-zucineum (paromita98/RECONSTRUCTION-OF-GENOME-SCALE-METABOLIC-MODEL): 1,5-anhydrofructose degradation
Organism: Phenylobacterium zucineum
7 reactions and 3 genes.

reaction | equation | compartment | EC | gene rule | PMID
rxn00558_c0: D-glucose-6-phosphate aldose-ketose-isomerase | D-glucose-6-phosphate <-> D-fructose-6-phosphate | cytosol | 5.3.1.9 | NC_011144_1_327103_328590 | -
rxn00559_c0: D-mannose-6-phosphate aldose-ketose-isomerase | D-mannose-6-phosphate <-> D-fructose-6-phosphate | cytosol | 5.3.1.8 | NC_011144_1_2537939_2536896 | -
rxn02380_c0: beta-D-Glucose 6-phosphate ketol-isomerase | beta-D-Glucose 6-phosphate <-> D-fructose-6-phosphate | cytosol | 5.3.1.9 | NC_011144_1_327103_328590 | -
rxn00975_c0: ATP:D-mannose 6-phosphotransferase | ATP + D-Mannose -> H+ + ADP + D-mannose-6-phosphate | cytosol | 2.7.1.7 | NC_011144_1_1485129_1484275 | -
rxn15270_c0: D-mannose-6-phosphate aldose-ketose-isomerase | D-mannose-6-phosphate <-> 6-O-phosphonato-beta-D-fructofuranose | cytosol | 5.3.1.8 | NC_011144_1_2537939_2536896 | -
rxn15364_c0: alpha-D-Glucose 6-phosphate ketol-isomerase | 6-O-phosphonato-alpha-D-glucopyranose <-> 6-O-phosphonato-beta-D-fructofuranose | cytosol | 5.3.1.9 | NC_011144_1_327103_328590 | -
rxn01977_c0: alpha-D-Glucose 6-phosphate ketol-isomerase | D-glucose-6-phosphate <-> beta-D-Glucose 6-phosphate | cytosol | 5.3.1.9 | NC_011144_1_327103_328590 | -